One subsystem of Draft network from ecol st, a genome-scale metabolic model of Ralstonia pseudosolanacearum GMI1000: 18 reactions and 16 genes.
The model file names no subsystems; reactions are grouped by the subsystem or pathway that their identifiers have in BiGG, VMH, KEGG or MetaCyc, so a group may be only a fragment of its pathway.

reaction | equation | compartment | EC | gene rule | PMID
3-deoxy-D-arabino-heptulosonate 7-phosphate synthetase | H2O + D-Erythrose 4-phosphate + Phosphoenolpyruvate -> Phosphate + 2-Dehydro-3-deoxy-D-arabino-heptonate 7-phosphate | cytosol | 4.1.2.15 | (RSc2660) or (no_ortholog) | -
3-dehydroquinate synthase | 2-Dehydro-3-deoxy-D-arabino-heptonate 7-phosphate -> Phosphate + 3-Dehydroquinate | cytosol | 4.2.3.4 | RSc2969 | -
Quinate dehydrogenase | Quinate + Nicotinamide adenine dinucleotide <-> 2 H+ + Nicotinamide adenine dinucleotide - reduced + 3-Dehydroquinate | cytosol | 1.1.1.24, 1.1.1.282 | RSp1398 | -
phenylalanine transaminase | 2-Oxoglutarate + L-Phenylalanine <-> L-Glutamate + Phenylpyruvate | cytosol | 2.6.1.58 | (RSc0567) or (no_ortholog) or (RSc1010) | -
tyrosine transaminase | 2-Oxoglutarate + L-Tyrosine <-> L-Glutamate + 3-(4-Hydroxyphenyl)pyruvate | cytosol | 2.6.1.5 | (no_ortholog) or (RSc1010) | -
shikimate dehydrogenase | Nicotinamide adenine dinucleotide phosphate - reduced + H+ + 3-Dehydroshikimate <-> Nicotinamide adenine dinucleotide phosphate + Shikimate | cytosol | 1.1.1.25 | (RSc2777) or (RSp1398) | -
shikimate kinase | ATP + Shikimate -> ADP + H+ + Shikimate 5-phosphate | cytosol | 2.7.1.71 | (RSc2970) or (no_ortholog) | -
3-phosphoshikimate 1-carboxyvinyltransferase | Shikimate 5-phosphate + Phosphoenolpyruvate <-> 5-O-(1-Carboxyvinyl)-3-phosphoshikimate + Phosphate | cytosol | 2.5.1.19 | RSc0907 | -
chorismate synthase | 5-O-(1-Carboxyvinyl)-3-phosphoshikimate -> chorismate + Phosphate | cytosol | 4.2.3.5 | RSc1566 | -
chorismate mutase | chorismate -> Prephenate | cytosol | 5.4.99.5 | (RSc0904) or (no_ortholog) | -
prephenate dehydratase | Prephenate + H+ -> CO2 + H2O + Phenylpyruvate | cytosol | 4.2.1.51 | RSc0904 | -
anthranilate synthase | L-Glutamine + chorismate -> Pyruvate + Anthranilate + L-Glutamate + H+ | cytosol | 4.1.3.27 | RSc2881 and RSc2884 | -
anthranilate phosphoribosyltransferase | Anthranilate + 5-Phospho-alpha-D-ribose 1-diphosphate -> N-(5-Phospho-D-ribosyl)anthranilate + Diphosphate | cytosol | 2.4.2.18 | RSc2884 | -
phosphoribosylanthranilate isomerase (irreversible) | N-(5-Phospho-D-ribosyl)anthranilate -> 1-(2-Carboxyphenylamino)-1-deoxy-D-ribulose 5-phosphate | cytosol | 5.3.1.24 | RSp0680 | -
indole-3-glycerol-phosphate synthase | 1-(2-Carboxyphenylamino)-1-deoxy-D-ribulose 5-phosphate + H+ -> H2O + C'-(3-Indolyl)-glycerol 3-phosphate + CO2 | cytosol | 4.1.1.48 | RSp0680 | -
tryptophan synthase (indoleglycerol phosphate) | C'-(3-Indolyl)-glycerol 3-phosphate + L-Serine -> Glyceraldehyde 3-phosphate + H2O + L-Tryptophan | cytosol | 4.2.1.20 | RSc1983 and RSc1981 | -
tryptophan synthase (indoleglycerol phosphate) | C'-(3-Indolyl)-glycerol 3-phosphate -> Glyceraldehyde 3-phosphate + Indole | cytosol | 4.2.1.20 | RSc1983 and RSc1981 | -
tryptophan synthase (indole) | Indole + L-Serine -> H2O + L-Tryptophan | cytosol | 4.2.1.20 | RSc1983 and RSc1981 | -

Genes: RSp0680, RSc2660, no_ortholog, RSc0904, RSc1983, RSc1981, RSc2969, RSc2970, RSp1398, RSc0907, RSc0567, RSc1010, RSc2777, RSc1566, RSc2884, RSc2881

Subsystem: Tyrosine, Tryptophan, and Phenylalanine Metabolism